MetaCyc:sucrose biosynthesis II in an organism or community that the file does not name
Subsystem of Model Exported from COBRA Toolbox (emilpaulitz/PCM), a genome-scale metabolic model of an organism or community that the file does not name. It holds 10 reactions and 3 genes.

reaction | equation | compartment | EC | gene rule | PMID
Phosphoglucomutase | beta-D-glucose 6-phosphate + 0.0395638 prot_G01317 => Glucose 1-phosphate | chloroplast | 5.4.2.2 | ATJea_5G50700 | -
Phosphoglucomutase (reversible) | Glucose 1-phosphate + 0.11664 prot_G01317 => beta-D-glucose 6-phosphate | chloroplast | 5.4.2.2 | ATJea_5G50700 | -
alpha-D-glucose 1,6-phosphomutase | 2 H+, proton + Glucose 1-phosphate + 0.11664 prot_G01317 => D-Glucose 6-phosphate | chloroplast | 5.4.2.2 | ATJea_5G50700 | -
alpha-D-glucose 1,6-phosphomutase (reversible) | D-Glucose 6-phosphate + 0.0395638 prot_G01317 => 2 H+, proton + Glucose 1-phosphate | chloroplast | 5.4.2.2 | ATJea_5G50700 | -
UDPG pyrophosphorylase | Uridine triphosphate + H+, proton + Glucose 1-phosphate + 0.0365105 prot_G00942 => Diphosphate, Pyrophosphate + UDP-Glucose | chloroplast | 2.7.7.9 | ATJea_3G51440 | -
UDPG pyrophosphorylase (reversible) | Diphosphate, Pyrophosphate + UDP-Glucose + 0.0365105 prot_G00942 => Uridine triphosphate + H+, proton + Glucose 1-phosphate | chloroplast | 2.7.7.9 | ATJea_3G51440 | -
UDP-glucose:D-fructose-6-phosphate 2-alpha-D-glucosyltransferase | UDP-Glucose + D-Fructose 6-phosphate + 0.448082 prot_standard => Uridine diphosphate + H+, proton + Sucrose 6'-phosphate | chloroplast | 2.4.1.14 | - | -
sucrose-6F-phosphate phosphohydrolase | H2O, water + Sucrose 6'-phosphate + 0.448082 prot_standard => Orthophosphate + 2 H+, proton + Sucrose | chloroplast | 3.1.3.24 | - | -
alpha-D-Glucose 6-phosphate ketol-isomerase | alpha-D-Glucose 6-phosphate + 0.00466817 prot_G01153 => D-Fructose 6-phosphate | chloroplast | 5.3.1.9 | ATJea_4G31440 | -
alpha-D-Glucose 6-phosphate ketol-isomerase (reversible) | D-Fructose 6-phosphate + 0.0239154 prot_G01153 => alpha-D-Glucose 6-phosphate | chloroplast | 5.3.1.9 | ATJea_4G31440 | -

Genes: ATJea_5G50700, ATJea_4G31440, ATJea_3G51440